# Cardiolipin Biosynthesis CL(22:5(4Z,7Z,10Z,13Z,16Z)/18:0/18:2(9Z,12Z)/16:0) (SMP0238942)

Organism: Homo sapiens
Category: Metabolite Pathway / Metabolic

## Summary
Cardiolipin (CL) is an important component of the inner mitochondrial membrane where it constitutes about 20% of the total lipid composition. It is essential for the optimal function of numerous enzymes that are involved in mitochondrial energy metabolism (Wikipedia). Cardiolipin biosynthesis occurs mainly in the mitochondria, but there also exists an alternative synthesis route for CDP-diacylglycerol that takes place in the endoplasmic reticulum. This second route may supplement this pathway. All membrane-localized enzymes are coloured dark green in the image. First, dihydroxyacetone phosphate (or glycerone phosphate) from glycolysis is used by the cytosolic enzyme glycerol-3-phosphate dehydrogenase [NAD(+)] to synthesize sn-glycerol 3-phosphate. Second, the mitochondrial outer membrane enzyme glycerol-3-phosphate acyltransferase esterifies an acyl-group to the sn-1 position of sn-glycerol 3-phosphate to form 1-acyl-sn-glycerol 3-phosphate (lysophosphatidic acid or LPA). Third, the enzyme 1-acyl-sn-glycerol-3-phosphate acyltransferase converts LPA into phosphatidic acid (PA or 1,2-diacyl-sn-glycerol 3-phosphate) by esterifying an acyl-group to the sn-2 position of the glycerol backbone. PA is then transferred to the inner mitochondrial membrane to continue cardiolipin synthesis. Fourth, magnesium-dependent phosphatidate cytidylyltransferase catalyzes the conversion of PA into CDP-diacylglycerol. Fifth, CDP-diacylglycerol--glycerol-3-phosphate 3-phosphatidyltransferase synthesizes phosphatidylglycerophosphate (PGP). Sixth, phosphatidylglycerophosphatase and protein-tyrosine phosphatase dephosphorylates PGP to form phosphatidylglycerol (PG). Last, cardiolipin synthase catalyzes the synthesis of cardiolipin by transferring a phosphatidyl group from a second CDP-diacylglycerol to PG. It requires a divalent metal cation cofactor.

## Reactions among these elements
1. Dihydroxyacetone phosphate + NADH => Glycerol 3-phosphate + NAD; enzyme: Glycerol-3-phosphate dehydrogenase [NAD(+)], cytoplasmic (GPD1)
2. Osbondoyl-CoA + Glycerol 3-phosphate => Coenzyme A + LysoPA(22:5(4Z,7Z,10Z,13Z,16Z)/0:0); enzyme: Glycerol-3-phosphate acyltransferase (GPAM)
3. LysoPA(22:5(4Z,7Z,10Z,13Z,16Z)/0:0) + Stearoyl-CoA => PA(22:5(4Z,7Z,10Z,13Z,16Z)/18:0) + Coenzyme A; enzyme: 1-Acyl-sn-glycerol-3-phosphate acyltransferase epsilon (AGPAT5)
4. Cytidine triphosphate + PA(22:5(4Z,7Z,10Z,13Z,16Z)/18:0) => Pyrophosphate + CDP-DG(22:5(4Z,7Z,10Z,13Z,16Z)/18:0); enzyme: Phosphatidate cytidylyltransferase 2 (CDS2)
5. CDP-DG(22:5(4Z,7Z,10Z,13Z,16Z)/18:0) + Glycerol 3-phosphate => PGP(22:5(4Z,7Z,10Z,13Z,16Z)/18:0) + Cytidine monophosphate; enzyme: CDP-diacylglycerol--glycerol-3-phosphate 3-phosphatidyltransferase, mitochondrial (PGS1)

## Proteins
Glycerol-3-phosphate dehydrogenase [NAD(+)], cytoplasmic (GPD1, P21695); 1-Acyl-sn-glycerol-3-phosphate acyltransferase epsilon (AGPAT5, Q9NUQ2); Phosphatidate cytidylyltransferase 2 (CDS2, O95674); CDP-diacylglycerol--glycerol-3-phosphate 3-phosphatidyltransferase, mitochondrial (PGS1, Q32NB8); Phosphatidylglycerophosphatase and protein-tyrosine phosphatase 1 (PTPMT1, Q8WUK0); Cardiolipin synthase (CRLS1, Q9UJA2); Glycerol-3-phosphate acyltransferase

## Genes in the diagram
GPAM

## Metabolites
CDP-DG(18:2(9Z,12Z)/16:0); CDP-DG(22:5(4Z,7Z,10Z,13Z,16Z)/18:0); Coenzyme A; Cytidine monophosphate; Cytidine triphosphate; Dihydroxyacetone phosphate; Glycerol 3-phosphate; Hydrogen Ion; LysoPA(22:5(4Z,7Z,10Z,13Z,16Z)/0:0); NAD; NADH; Osbondoyl-CoA; PA(22:5(4Z,7Z,10Z,13Z,16Z)/18:0); PG(16:0/16:0); PGP(22:5(4Z,7Z,10Z,13Z,16Z)/18:0); Phosphate; Pyrophosphate; Stearoyl-CoA; Water

## References
PMID 16678169, PMID 21173190, PMID 22409430, PMID 18238778, PMID 24549054, PMID 7772607, PMID 14702039, PMID 17974005